De Novo Triacylglycerol Biosynthesis TG(a-25:0/16:0/19:0) (PW148460)

Organism: Mus musculus
Category: Metabolic
Propagated by homology from PW039792

Reactions among these elements
1. PA(a-25:0/16:0) + Water => DG(a-25:0/16:0/0:0) + Phosphate; catalyst: Phosphatidate phosphatase (Lpin1)
2. DG(a-25:0/16:0/0:0) + Nonadecanoyl-CoA => TG(a-25:0/16:0/19:0) + Coenzyme A; catalyst: Diacylglycerol O-acyltransferase
3. Dihydroxyacetone phosphate + NADH => Glycerol 3-phosphate + NAD; catalyst: Glycerol-3-phosphate dehydrogenase [NAD(+)], cytoplasmic (Gpd1)
4. Anteisopentacosanoyl-CoA + Glycerol 3-phosphate => Coenzyme A + LysoPA(a-25:0/0:0); catalyst: Glycerol-3-phosphate acyltransferase (Gpam)

Proteins
Glycerol-3-phosphate dehydrogenase [NAD(+)], cytoplasmic (Gpd1, P13707)

Metabolites
Anteisopentacosanoyl-CoA; Coenzyme A; DG(a-25:0/16:0/0:0); Dihydroxyacetone phosphate; Glycerol 3-phosphate; Hydrogen Ion; LysoPA(a-25:0/0:0); NAD; NADH; Nonadecanoyl-CoA; PA(a-25:0/16:0); Phosphate; TG(a-25:0/16:0/19:0); Water

Description
A triglyceride (TG, triacylglycerol, TAG, or triacylglyceride) is an ester derived from glycerol and three fatty acids. Triglycerides are the main constituents of body fat in humans and other animals, as well as vegetable fat. They are also present in the blood to enable the bidirectional transference of adipose fat and blood glucose from the liver, and are a major component of human skin oils. (Wikipedia) De novo biosynthesis of triglycerides is also known as the phosphatidic acid pathway, and it is mainly associated with the liver and adipose tissue. All membrane-localized enzymes are coloured dark green in the image. First, dihydroxyacetone phosphate (or glycerone phosphate) from glycolysis is used by the cytosolic enzyme glycerol-3-phosphate dehydrogenase [NAD(+)] to synthesize sn-glycerol 3-phosphate. Second, the mitochondrial outer membrane enzyme glycerol-3-phosphate acyltransferase esterifies an acyl-group to the sn-1 position of sn-glycerol 3-phosphate to form 1-acyl-sn-glycerol 3-phosphate (lysophosphatidic acid or LPA). The next three steps are localized to the endoplasmic reticulum membrane. The enzyme 1-acyl-sn-glycerol-3-phosphate acyltransferase converts LPA into phosphatidic acid (1,2-diacyl-sn-glycerol 3-phosphate) by esterifying an acyl-group to the sn-2 position of the glycerol backbone. Next, magnesium-dependent phosphatidate phosphatase catalyzes the conversion of phosphatidic acid into diacylglycerol. Last, the enzyme diacylglycerol O-acyltransferase synthesizes triacylglycerol from diacylglycerol and a fatty acyl-CoA.